tRNA Charging in Salmonella enterica subsp. enterica serovar Typhimurium str. LT2
Subsystem of salty-1119-2201-3+ (johnmay/metingear), a genome-scale metabolic model of Salmonella enterica subsp. enterica serovar Typhimurium str. LT2. It holds 20 reactions and 21 genes.

1. Alanyl tRNA synthetase, EC 6.1.1.7
   ATP + L-Alanine + tRNA-Ala → Diphosphate + AMP + L-Alanyl-tRNA-Ala  (cytosol)
   Genes: alaS

2. Arginyl tRNA synthetase, EC 6.1.1.19
   ATP + L-Arginine + tRNA-Arg → Diphosphate + AMP + L-Arginyl-tRNA-Arg  (cytosol)
   Genes: argS

3. Asparaginyl tRNA synthetase, EC 6.1.1.22
   ATP + L-Asparagine + tRNA-Asn → H + Diphosphate + AMP + L-Asparaginyl-tRNA-Asn  (cytosol)
   Genes: asnS

4. Aspartyl tRNA synthetase, EC 6.1.1.12, 6.1.1.23
   ATP + L-Aspartate + tRNA-Asp → Diphosphate + AMP + L-Aspartyl-tRNA-Asp  (cytosol)
   Genes: aspS

5. Cysteinyl tRNA synthetase, EC 6.1.1.15, 6.1.1.16
   ATP + L-Cysteine + tRNA-Cys → Diphosphate + AMP + L-Cysteinyl-tRNA-Cys  (cytosol)
   Genes: cysS

6. Glutaminyl tRNA synthetase, EC 6.1.1.18
   ATP + L-Glutamine + tRNA-Gln → Diphosphate + AMP + L-Glutaminyl-tRNA-Gln  (cytosol)
   Genes: glnS

7. Glycyl tRNA synthetase, EC 6.1.1.14
   ATP + Glycine + tRNA-Gly → Diphosphate + AMP + Glycyl-tRNA-Gly  (cytosol)
   Genes: glyS and glyQ

8. Histidyl tRNA synthetase, EC 6.1.1.21
   ATP + L-Histidine + tRNA-His → Diphosphate + AMP + L-Histidyl-tRNA-His  (cytosol)
   Genes: hisS

9. Isoleucyl tRNA synthetase, EC 6.1.1.5
   ATP + L-Isoleucine + tRNA-Ile → Diphosphate + AMP + L-Isoleucyl-tRNA-Ile  (cytosol)
   Genes: ileS

10. Leucyl tRNA synthetase, EC 6.1.1.4
   ATP + L-Leucine + tRNA-Leu → Diphosphate + AMP + L-Leucyl-tRNA-Leu  (cytosol)
   Genes: leuS

11. Lysyl tRNA synthetase, EC 6.1.1.6
   ATP + L-Lysine + tRNA-Lys → Diphosphate + AMP + L-Lysine-tRNA-Lys  (cytosol)
   Genes: lysS

12. Methionyl tRNA synthetase, EC 6.1.1.10
   ATP + L-Methionine + tRNA-Met → Diphosphate + AMP + L-Methionyl-tRNA-Met  (cytosol)
   Genes: metG

13. Methionyl tRNA formyltransferase, EC 2.1.2.9
   10-Formyltetrahydrofolate + L-Methionyl-tRNA-Met → H + 5-6-7-8-Tetrahydrofolate + N-Formylmethionyl-tRNA  (cytosol)
   Genes: fmt

14. Phenylalanyl tRNA synthetase, EC 6.1.1.20
   ATP + L-Phenylalanine + tRNA-Phe → Diphosphate + AMP + L-Phenylalanyl-tRNA-Phe  (cytosol)
   Genes: pheT and pheS

15. Prolyl tRNA synthetase, EC 6.1.1.15
   ATP + L-Proline + tRNA-Pro → Diphosphate + AMP + L-Prolyl-tRNA-Pro  (cytosol)
   Genes: proS

16. Seryl tRNA synthetase, EC 6.1.1.11
   ATP + L-Serine + tRNA-Ser → Diphosphate + AMP + L-Seryl-tRNA-Ser  (cytosol)
   Genes: serS

17. Seryl tRNA synthetase selenocystein, EC 6.1.1.11
   ATP + L-Serine + tRNA-SeCys → Diphosphate + AMP + L-Seryl-tRNA-Sec  (cytosol)
   Genes: serS

18. selenocysteine synthase, EC 2.9.1.1
   Selenophosphate + L-Seryl-tRNA-Sec → Phosphate + H + L-Selenocysteinyl-tRNA-Sec  (cytosol)
   Genes: selA

19. Threonyl tRNA synthetase, EC 6.1.1.3
   ATP + L-Threonine + tRNA-Thr → Diphosphate + AMP + L-Threonyl-tRNA-Thr  (cytosol)
   Genes: thrS

20. Tryptophanyl tRNA synthetase, EC 6.1.1.2
   ATP + L-Tryptophan + tRNA-Trp → Diphosphate + AMP + L-Tryptophanyl-tRNA-Trp  (cytosol)
   Genes: trpS